A KEGG organism pathway
Organism: Pseudomonas fluorescens Pf0-1 (Prokaryotes > Bacteria > other Gammaproteobacteria > Pseudomonas)
Projected from a reference pathway through KEGG orthologs, so not all of it need apply to this organism.

Reactions:
* alpha-Aminopropiononitrile => Alanine. alpha-Aminopropiononitrile + 2 H2O <=> Alanine + Ammonia (R03542, EC 3.5.5.1). Catalysed by nitrilase: Pfl01_2571.
* gamma-Amino-gamma-cyanobutanoate => Glutamate. gamma-Amino-gamma-cyanobutanoate + 2 H2O <=> Glutamate + Ammonia (R01887, EC 3.5.5.1). Catalysed by nitrilase: Pfl01_2571.
* L-Asparagine => L-Aspartate. L-Asparagine + H2O <=> L-Aspartate + Ammonia (R00485, EC 3.5.1.1). Catalysed by L-asparaginase: ansA (Pfl01_5627).
* 3-Cyano-L-alanine => gamma-Glutamyl-beta-cyanoalanine. 3-Cyano-L-alanine + L-Glutamate <=> gamma-Glutamyl-beta-cyanoalanine + H2O (R03970, EC 2.3.2.2). Catalysed by gamma-glutamyltranspeptidase / glutathione hydrolase: ggt (Pfl01_3565), Pfl01_4764.
* 3-Aminopropiononitrile => gamma-Glutamyl-beta-aminopropiononitrile. 3-Aminopropiononitrile + L-Glutamate <=> gamma-Glutamyl-beta-aminopropiononitrile + H2O (R03971, EC 2.3.2.2). Catalysed by gamma-glutamyltranspeptidase / glutathione hydrolase: ggt, Pfl01_4764.
* Dhurrin => (S)-4-Hydroxymandelonitrile. Dhurrin + H2O <=> (S)-4-Hydroxymandelonitrile + beta-D-Glucose (R10035, EC 3.2.1.21). Catalysed by beta-glucosidase: Pfl01_1297.
* Glycine <=> L-Serine. 5,10-Methylenetetrahydrofolate + Glycine + H2O <=> Tetrahydrofolate + L-Serine (R00945, EC 2.1.2.1). Catalysed by glycine hydroxymethyltransferase: glyA (Pfl01_5208), glyA (Pfl01_4877), glyA (Pfl01_2312).
* Glycine => Hydrogen cyanide. Glycine + 2 Acceptor <=> Hydrogen cyanide + CO2 + 2 Reduced acceptor (R05704, EC 1.4.99.5). Catalysed by hydrogen cyanide synthase HcnA: hcnA (Pfl01_3516); hydrogen cyanide synthase HcnB: hcnB (Pfl01_3515); hydrogen cyanide synthase HcnC: hcnC (Pfl01_3514).
* Prunasin => Mandelonitrile. Prunasin + H2O <=> Mandelonitrile + D-Glucose (R02558, EC 3.2.1.21). Catalysed by beta-glucosidase: Pfl01_1297.
* Amygdalin => Prunasin. Prunasin + D-Glucose <=> Amygdalin + H2O (R02985, EC 3.2.1.21). Catalysed by beta-glucosidase: Pfl01_1297.
* Lotaustralin => (2R)-2-Hydroxy-2-methylbutanenitrile. Lotaustralin + H2O <=> (2R)-2-Hydroxy-2-methylbutanenitrile + beta-D-Glucose (R10039, EC 3.2.1.21). Catalysed by beta-glucosidase: Pfl01_1297.
* Linamarin => Acetone cyanohydrin. Linamarin + H2O <=> Acetone cyanohydrin + beta-D-Glucose (R10040, EC 3.2.1.21). Catalysed by beta-glucosidase: Pfl01_1297.

The pathway described above: Cyanoamino acid metabolism - Pseudomonas fluorescens Pf0-1
KEGG pathway pfo00460
Class: Metabolism > Metabolism of other amino acids
